SRR22360824_bin.10 (ParkinsonLab/Chicken_microbiome): L-threonine degradation I
Organism: an organism or community that the file does not name
3 reactions and 2 genes.

- L-Serine -> NH3 + Pyruvate in the cytosol. L-serine ammonia-lyase (EC 4.3.1.19, 4.2.1.16), encoded by k141_62389_4_969.
- Phosphate + Propionyl-CoA <-> CoA + Propionyl phosphate in the cytosol. propanoyl-CoA:phosphate propanoyltransferase (EC 2.3.1.222), encoded by k141_61110_5002_5541.
- L-Threonine -> NH3 + 2-Oxobutyrate in the cytosol. L-threonine ammonia-lyase (2-oxobutanoate-forming) (EC 4.3.1.19, 4.2.1.16), encoded by k141_62389_4_969.

Genes: k141_62389_4_969, k141_61110_5002_5541